iCN718 strain model 1096995.4: Nitrogen metabolism
Organism: Acinetobacter baumannii strain 1096995.4
13 reactions and 15 genes.

1. HCO3 equilibration reaction, EC 4.2.1.1
   CO2 + H2O -> H+ + Bicarbonate  (cytosol)
   Genes: ABAYE0262 or ABAYE2809

2. Nitrate reductase (Menaquinol-8)
   2 H+ [cytosol] + Menaquinol 8 [cytosol] + Nitrate [cytosol] -> H2O [cytosol] + 2 H+ [extracellular space] + Menaquinone 8 [cytosol] + Nitrite [cytosol]
   Genes: ABAYE1546

3. Nitrite Reductase (NADH), EC 1.7.1.15, 1.7.1.4
   5 H+ + 3 NADH + Nitrite -> 2 H2O + 3 NAD+ + Ammonium  (cytosol)
   Genes: ABAYE1544

4. Nitrite Reductase (NADPH), EC 1.7.1.4
   5 H+ + 3 NADPH + Nitrite -> 2 H2O + 3 NADP+ + Ammonium  (cytosol)
   Genes: ABAYE1544

5. 2-nitropropane dioxygenase, EC 1.13.11.32, 1.13.12.16
   2 2-Nitropropane + O2 <-> 2 Acetone + 2 H+ + 2 Nitrite  (cytosol)
   Genes: ABAYE0966 or ABAYE2310

6. L-aspartase, EC 4.3.1.1
   L-Aspartate <-> Fumarate + Ammonium  (cytosol)
   Genes: aspA [ABAYE1921]

7. D-Amino acid dehydrogenase, EC 1.4.99.1
   D-Alanine + FAD + H2O <-> FADH2 + Ammonium + Pyruvate  (cytosol)
   Genes: ABAYE1567 or ABAYE3774

8. ANDO1
   Anthranilate + NADH + O2 -> Catechol + CO2 + NAD+ + Ammonia  (cytosol)
   Genes: ABAYE1896 and ABAYE1897

9. ANDO2
   Anthranilate + NADPH + O2 -> Catechol + CO2 + NADP+ + Ammonia  (cytosol)
   Genes: ABAYE1896 and ABAYE1897

10. Glutamate synthase (NADPH), EC 1.4.1.13
   2-Oxoglutarate + L-Glutamine + H+ + NADPH <-> 2 L-Glutamate + NADP+  (cytosol)
   Genes: ABAYE0298 and ABAYE0299

11. Glutamate synthase  NADH2, EC 1.4.1.14
   2-Oxoglutarate + L-Glutamine + H+ + NADH <-> 2 L-Glutamate + NAD+  (cytosol)
   Genes: ABAYE0298 and ABAYE0299

12. Glutamate dehydrogenase (NAD), EC 1.4.1.2, 1.4.1.3, 1.4.1.4
   L-Glutamate + H2O + NAD+ <-> 2-Oxoglutarate + 2 H+ + NADH + Ammonia  (cytosol)
   Genes: ABAYE0351 or ABAYE2764

13. Glutamate dehydrogenase (NADP), EC 1.4.1.13, 1.4.1.3, 1.4.1.4
   L-Glutamate + H2O + NADP+ <-> 2-Oxoglutarate + H+ + NADPH + Ammonium  (cytosol)
   Genes: ABAYE0351 or ABAYE2764